Citrate cycle (TCA cycle) in Clostridia bacterium UC5.1-1D10
Subsystem of 1697787.0 (lanl/friendlyNets), a genome-scale metabolic model of Clostridia bacterium UC5.1-1D10. It holds 8 reactions and 13 genes.
The model file names no subsystems; reactions are grouped by the subsystem or pathway that their identifiers have in BiGG, VMH, KEGG or MetaCyc, so a group may be only a fragment of its pathway.

1. (S)-malate hydro-lyase (fumarate-forming), EC 4.2.1.2
   L-Malate ⇌ H2O + Fumarate  (cytosol)
   Genes: MCX7922319.1 or MCX7922318.1

2. Isocitrate:NADP+ oxidoreductase (decarboxylating), EC 1.1.1.42
   Isocitrate + NADP ⇌ NADPH + H+ + Oxalosuccinate  (cytosol)
   Genes: MCX7920614.1

3. oxalosuccinate carboxy-lyase (2-oxoglutarate-forming), EC 1.1.1.42, 4.1.1.-
   Oxalosuccinate + H+ → CO2 + 2-Oxoglutarate  (cytosol)
   Genes: MCX7920614.1

4. 2-oxoglutarate:ferredoxin oxidoreductase (decarboxylating), EC 1.2.7.3
   CoA + 2-Oxoglutarate + 2 Oxidizedferredoxin → CO2 + H+ + Succinyl-CoA + 2 Reducedferredoxin  (cytosol)
   Genes: MCX7923357.1 or MCX7923350.1 or MCX7923354.1 or MCX7923356.1 or MCX7923350.1 or MCX7923355.1 or MCX7923349.1

5. succinyl-CoA:enzyme N6-(dihydrolipoyl)lysine S-succinyltransferase, EC 2.3.1.61
   Succinyl-CoA + Dihydrolipoamide ⇌ S-Succinyldihydrolipoamide + CoA  (cytosol)
   Genes: MCX7920607.1

6. isocitrate hydro-lyase (cis-aconitate-forming), EC 4.2.1.3
   Isocitrate ⇌ cis-Aconitate + H2O  (cytosol)
   Genes: MCX7920436.1

7. citrate hydro-lyase (cis-aconitate-forming), EC 4.2.1.3, 4.2.1.4
   Citrate ⇌ H2O + cis-Aconitate  (cytosol)
   Genes: MCX7920436.1

8. acetyl-CoA:oxaloacetate C-acetyltransferase (thioester-hydrolysing), EC 2.3.3.1, 2.3.3.16, 2.3.3.3
   H2O + Acetyl-CoA + Oxaloacetate → CoA + H+ + Citrate  (cytosol)
   Genes: MCX7920435.1 or MCX7922657.1

Genes: MCX7920614.1, MCX7920607.1, MCX7922319.1, MCX7922318.1, MCX7920436.1, MCX7920435.1, MCX7922657.1, MCX7923357.1, MCX7923350.1, MCX7923354.1, MCX7923356.1, MCX7923355.1, MCX7923349.1